Peroxisome - Micromonospora sp. FIMYZ51
KEGG pathway micf04146
Organism: Micromonospora sp. FIMYZ51 (Prokaryotes > Bacteria > Actinomycetota > Micromonospora)
The steps and any description are KEGG's general ones. This genome's genes are matched to them by orthology.
Only part of this genome's gene assignments is listed here.
Class: Cellular Processes > Transport and catabolism

## Genes
  QQG74_14825: AMP-binding protein [K01897; EC 6.2.1.3]
  QQG74_17125: AMP-dependent synthetase\/ligase [K01897; EC 6.2.1.3]
  QQG74_23300: long-chain fatty acid--CoA ligase [K01897; EC 6.2.1.3]
  QQG74_23840: AMP-dependent synthetase\/ligase [K01897; EC 6.2.1.3]
  nudC (QQG74_27045): NAD+ diphosphatase [K03426; EC 3.6.1.22]
